One subsystem of GCA_030284685.1 (dienerlab/2026_strain_course), a genome-scale metabolic model of an organism or community that the file does not name: 11 reactions and 9 genes.

1. 1-(5-phospho-D-ribosyl)-ATP:diphosphate phospho-alpha-D-ribosyl-transferase, EC 2.4.2.17
   ATP + PRPP -> PPi + H+ + Phosphoribosyl-ATP  (cytosol)
   Genes: JASUZV010000005_1_15

2. Phosphoribosyl-ATP pyrophosphohydrolase, EC 3.6.1.31
   H2O + Phosphoribosyl-ATP -> PPi + 2 H+ + Phosphoribosyl-AMP  (cytosol)

3. 1-(5-phospho-D-ribosyl)-AMP 1,6-hydrolase, EC 3.5.4.19
   H2O + Phosphoribosyl-AMP <-> phosphoribosylformiminoaicar-phosphate  (cytosol)
   Genes: JASUZV010000005_1_9

4. N-(5'-Phospho-D-ribosylformimino)-5-amino-1- (5''-phospho-D-ribosyl)-4-imidazolecarboxamide ketol-isomerase, EC 5.3.1.16
   H+ + phosphoribosylformiminoaicar-phosphate <-> phosphoribulosylformimino-AICAR-phosphate  (cytosol)
   Genes: JASUZV010000005_1_11

5. Imidazole-glycerol-3-phosphate synthase, EC 4.3.2.10
   2 H+ + L-Glutamate + D-erythro-imidazol-glycerol-phosphate + AICAR <-> L-Glutamine + phosphoribulosylformimino-AICAR-phosphate  (cytosol)
   Genes: JASUZV010000005_1_10 and JASUZV010000005_1_12

6. L-Histidinol-phosphate phosphohydrolase, EC 3.1.3.15
   H2O + L-histidinol-phosphate -> Phosphate + L-Histidinol  (cytosol)
   Genes: JASUZV010000005_1_28

7. L-Histidinol:NAD+ oxidoreductase, EC 1.1.1.23
   H2O + 2 NAD + L-Histidinol -> 3 H+ + 2 NADH + L-Histidine  (cytosol)
   Genes: JASUZV010000005_1_14

8. L-Histidinol:NAD+ oxidoreductase, EC 1.1.1.23
   NAD + L-Histidinol <-> H+ + NADH + L-Histidinal  (cytosol)
   Genes: JASUZV010000005_1_14

9. L-Histidinal:NAD+ oxidoreductase, EC 1.1.1.23
   H2O + NAD + L-Histidinal -> 2 H+ + NADH + L-Histidine  (cytosol)
   Genes: JASUZV010000005_1_14

10. 5-Amino-2-oxopentanoate:2-oxoglutarate aminotransferase, EC 2.6.1.9
   2-Oxoglutarate + L-histidinol-phosphate <-> L-Glutamate + imidazole acetol-phosphate  (cytosol)
   Genes: JASUZV010000005_1_17

11. D-erythro-1-(Imidazol-4-yl)glycerol 3-phosphate hydro-lyase, EC 4.2.1.19
   D-erythro-imidazol-glycerol-phosphate -> H2O + imidazole acetol-phosphate  (cytosol)
   Genes: JASUZV010000005_1_13

Genes: JASUZV010000005_1_15, JASUZV010000005_1_14, JASUZV010000005_1_28, JASUZV010000005_1_17, JASUZV010000005_1_13, JASUZV010000005_1_9, JASUZV010000005_1_10, JASUZV010000005_1_12, JASUZV010000005_1_11

Subsystem: L-histidine biosynthesis